One subsystem of Gut microbiome atlas model msp_1336, a genome-scale metabolic model of Anaerococcus obesiensis == vaginalis (metagenomic species pangenome msp_1336): 11 reactions.
The model file names no subsystems; reactions are grouped by the subsystem or pathway that their identifiers have in BiGG, VMH, KEGG or MetaCyc, so a group may be only a fragment of its pathway.

reaction | equation | compartment | EC | gene rule | PMID
UDPglucose 4-epimerase | UDP-glucose ⇌ UDP-galactose | cytosol | 5.1.3.2 | - | -
UDP-D-galactopyranose furanomutase | UDP-galactose ⇌ UDP-D-galacto-1,4-furanose | cytosol | 5.4.99.9 | - | -
D-Galactose 6-phosphate ketol-isomerase | 6-Phospho-D-galactose ⇌ D-Tagatose 6-phosphate | cytosol | 5.3.1.26 | - | -
ATP:D-tagatose-6-phosphate 1-phosphotransferase | ATP + D-Tagatose 6-phosphate → ADP + D-Tagatose 1,6-biphosphate | cytosol | 2.7.1.11, 2.7.1.144, 2.7.1.145, 2.7.1.56 | - | -
D-Tagatose 1,6-bisphosphate triosephosphate lyase | D-Tagatose 1,6-biphosphate ⇌ Glycerone-phosphate + Glyceraldehyde3-phosphate | cytosol | 4.1.2.40 | - | -
ITP:D-Tagatose 6-phosphate 1-phosphotransferase | ITP + D-Tagatose 6-phosphate ⇌ IDP + D-Tagatose 1,6-biphosphate | cytosol | 2.7.1.11 | - | -
CTP:D-Tagatose 6-phosphate 1-phosphotransferase | CTP + D-Tagatose 6-phosphate → CDP + D-Tagatose 1,6-biphosphate | cytosol | 2.7.1.11 | - | -
UTP:D-Tagatose 6-phosphate 1-phosphotransferase | UTP + D-Tagatose 6-phosphate → UDP + D-Tagatose 1,6-biphosphate | cytosol | 2.7.1.11 | - | -
Protein-N(pai)-phosphohistidine:sugar N(pai)-phosphotransferase | H+ + Dulcose + Protein N-pros-phosphohistidine → Galactitol 1-phosphate + Protein histidine | cytosol | 2.7.1.69 | - | -
Protein-N(pai)-phosphohistidine:N-Acetyl-D-galactosamine | H+ + N-Acetyl-D-chondrosamine + Protein N-pros-phosphohistidine → N-Acetyl-D-galactosamine 6-phosphate + Protein histidine | cytosol | 2.7.1.69 | - | -
Protein-N(pai)-phosphohistidine:D-Galactosamine | H+ + D-Chondrosamine + Protein N-pros-phosphohistidine → D-Galactosamine 6-phosphate + Protein histidine | cytosol | 2.7.1.69 | - | -

Subsystem: Galactose metabolism